ROS detoxification in Helicobacter pylori Hp H 9
Subsystem of AGORA2 Helicobacter pylori Hp H 9, a genome-scale metabolic model of Helicobacter pylori Hp H 9, version 2.01. It holds 3 reactions and 8 genes.
Reactions are grouped by the subsystem they have in other AGORA2 strains.

1. Superoxide Dismutase, EC 1.15.1.1
   2 H+ + 2 superoxide -> Hydrogen peroxide + O2  (cytoplasm)
   Genes: AYS65_RS03610 or WP_000494629.1

2. hydrogen peroxide reductase (thioredoxin), EC 1.11.1.7
   Hydrogen peroxide + Reduced thioredoxin -> 2 H2O + Oxidized thioredoxin  (cytoplasm)
   Genes: AYS65_RS07420 or AYS65_RS04310

3. Hydrogen-Peroxide:Hydrogen-Peroxide Oxidoreductase Ec:1.11.1.6
   2 Hydrogen peroxide -> 2 H2O + O2  (cytoplasm)
   Genes: WP_000719611.1 or AYS65_RS04550 or WP_000247341.1 or AYS65_RS02225 or AYS65_RS04550 or WP_000719611.1 or WP_000247341.1 or AYS65_RS02225

Genes: AYS65_RS03610, WP_000494629.1, AYS65_RS07420, AYS65_RS04310, WP_000719611.1, AYS65_RS04550, WP_000247341.1, AYS65_RS02225